One subsystem of SRR9274829.asm1 (Gibbons-Lab/2021_microbiome_course_data), a genome-scale metabolic model of an organism or community that the file does not name: 43 reactions and 28 genes.
The model file names no subsystems; reactions are grouped by the subsystem or pathway that their identifiers have in BiGG, VMH, KEGG or MetaCyc, so a group may be only a fragment of its pathway.

1. L arabinitol transport via passive diffusion
   L Arabinitol [extracellular space] ⇌ L Arabinitol [cytosol]
   MetaNetX MNXR95190

2. 4 aminobutyrate reversible transport in via proton symport
   4-Aminobutanoate [extracellular space] + H+ [extracellular space] → 4-Aminobutanoate [cytosol] + H+ [cytosol]
   Genes: k141_40_150
   Rhea 28915, 28916; MetaNetX MNXR94994

3. Acetaldehyde reversible transport
   Acetaldehyde [extracellular space] ⇌ Acetaldehyde [cytosol]
   Genes: none (spontaneous)
   MetaNetX MNXR95212

4. N-acetyl-D-mannosamine transport via PTS
   N-Acetyl-D-mannosamine [extracellular space] + Phosphoenolpyruvate [cytosol] → N-Acetyl-D-mannosamine 6-phosphate [cytosol] + Pyruvate [cytosol]
   Genes: k141_32_114
   MetaNetX MNXR95275

5. N-acetylneuraminate proton symport
   N-Acetylneuraminate [extracellular space] + H+ [extracellular space] → N-Acetylneuraminate [cytosol] + H+ [cytosol]
   Genes: k141_44_6
   Rhea 28987, 28988; MetaNetX MNXR95291

6. 2 oxoglutarate reversible transport via symport
   2-Oxoglutarate [extracellular space] + H+ [extracellular space] → 2-Oxoglutarate [cytosol] + H+ [cytosol]
   Genes: k141_19_61 or k141_33_150
   Rhea 29011, 29012; MetaNetX MNXR95661

7. L alanine reversible transport via proton symport
   L-Alanine [extracellular space] + H+ [extracellular space] → L-Alanine [cytosol] + H+ [cytosol]
   Genes: k141_42_6
   Rhea 29443, 29444; MetaNetX MNXR95704

8. Alanine-Sodium symporter
   L-Alanine [extracellular space] + Sodium [extracellular space] → L-Alanine [cytosol] + Sodium [cytosol]
   Genes: k141_0_66 or k141_33_166 or k141_42_6
   Rhea 29283, 29284; MetaNetX MNXR95692

9. L arganine reversible transport via proton symport
   L-Arginine [extracellular space] + H+ [extracellular space] → L-Arginine [cytosol] + H+ [cytosol]
   Genes: k141_0_66 or k141_40_150 or k141_40_181
   MetaNetX MNXR95953

10. ARGtiDF
   L-Arginine [extracellular space] ⇌ L-Arginine [cytosol]
   Genes: k141_0_66 or k141_33_166
   Rhea 32143, 32144; MetaNetX MNXR95951

11. CAATPS
   ATP [cytosol] + 2 Calcium [cytosol] + H2O [cytosol] → ADP [cytosol] + 2 Calcium [extracellular space] + H+ [extracellular space] + Phosphate [cytosol]
   Genes: k141_27_47
   MetaNetX MNXR96438

12. CO2 transporter via diffusion
   CO2 [extracellular space] ⇌ CO2 [cytosol]
   Genes: none (spontaneous)
   MetaNetX MNXR96810

13. Deoxyribose transport via ABC system
   ATP [cytosol] + Deoxyribose [extracellular space] + H2O [cytosol] → ADP [cytosol] + Deoxyribose [cytosol] + H+ [cytosol] + Phosphate [cytosol]
   Genes: k141_19_80 and k141_19_83 and k141_33_31
   MetaNetX MNXR97782

14. Ethanolamine transport via diffusion  extracellular
   Ethanolamine [extracellular space] ⇌ Ethanolamine [cytosol]
   Rhea 32747, 32748; MetaNetX MNXR97974

15. Iron  II  transport
   Fe2+ [extracellular space] → Fe2+ [cytosol]
   Genes: k141_40_50
   Rhea 28486, 28487; MetaNetX MNXR99505

16. Transport of N-Formimidoyl-L-Glutamate
   N-Formimidoyl-L-glutamate [cytosol] ⇌ N-Formimidoyl-L-glutamate [extracellular space]

17. Glycoaldehydye reversible transport
   Glycolaldehyde [extracellular space] ⇌ Glycolaldehyde [cytosol]
   MetaNetX MNXR100061

18. Glyceraldehyde facilitated diffusion
   D-Glyceraldehyde [extracellular space] ⇌ D-Glyceraldehyde [cytosol]
   Genes: k141_32_115
   MetaNetX MNXR100311

19. Glycolate transport via diffusion
   Glycolate [extracellular space] ⇌ Glycolate [cytosol]
   Rhea 29447, 29448; MetaNetX MNXR100333

20. Glycerol transport via channel
   Glycerol [cytosol] ⇌ Glycerol [extracellular space]
   Genes: k141_32_115
   Rhea 29675, 29676; MetaNetX MNXR100343

21. Glycine reversible transport via proton symport
   Glycine [extracellular space] + H+ [extracellular space] → Glycine [cytosol] + H+ [cytosol]
   Genes: k141_42_2 or k141_42_6
   Rhea 28899, 28900; MetaNetX MNXR100368

22. Guanine reversible transport via proton symport
   Guanine [extracellular space] + H+ [extracellular space] → Guanine [cytosol] + H+ [cytosol]
   Genes: k141_41_7
   MetaNetX MNXR100466

23. H2O transport via diffusion
   H2O [extracellular space] ⇌ H2O [cytosol]
   Genes: k141_32_115 or k141_40_125 (can also be spontaneous)
   Rhea 29667, 29668; MetaNetX MNXR98641

24. Hypoxanthine reversible transport via proton symport
   H+ [extracellular space] + Hypoxanthine [extracellular space] → H+ [cytosol] + Hypoxanthine [cytosol]
   Genes: k141_41_7
   MetaNetX MNXR100748

25. Potassium reversible transport  via proton symport
   H+ [extracellular space] + Potassium [extracellular space] → H+ [cytosol] + Potassium [cytosol]
   Genes: k141_27_38 or k141_27_39 or (k141_27_38 and k141_27_39)
   Rhea 28490, 28491; MetaNetX MNXR100951

26. L lysine reversible transport via proton symport
   H+ [extracellular space] + L-Lysine [extracellular space] → H+ [cytosol] + L-Lysine [cytosol]
   Genes: k141_40_150
   Rhea 28911, 28912; MetaNetX MNXR101266

27. LYStiDF
   L-Lysine [extracellular space] ⇌ L-Lysine [cytosol]
   Genes: k141_0_66 or k141_33_166 or k141_40_150
   MetaNetX MNXR101269

28. Maltotetraose transport via ABC system, EC 3.6.3
   ATP [cytosol] + H2O [cytosol] + Maltotetraose [extracellular space] → ADP [cytosol] + H+ [cytosol] + Maltotetraose [cytosol] + Phosphate [cytosol]
   Genes: k141_33_86
   MetaNetX MNXR101360

29. Maltose transport in via proton symport
   H+ [extracellular space] + Maltose [extracellular space] → H+ [cytosol] + Maltose [cytosol]
   Genes: k141_44_6
   MetaNetX MNXR101365

30. D mannose transport in via proton symport
   H+ [extracellular space] + D-Mannose [extracellular space] → H+ [cytosol] + D-Mannose [cytosol]
   Genes: k141_33_94 or k141_44_6
   MetaNetX MNXR101403

31. Sodium proton antiporter  HNA is 11
   H+ [extracellular space] + Sodium [cytosol] → H+ [cytosol] + Sodium [extracellular space]
   Genes: k141_27_146 or k141_7_19
   Rhea 29419, 29420; MetaNetX MNXR101803

32. Ammonia reversible transport
   Ammonium [extracellular space] ⇌ Ammonium [cytosol]
   Genes: k141_32_90
   Rhea 28747, 28748; MetaNetX MNXR101950

33. Heme transport
   Protoheme [extracellular space] ⇌ Protoheme [cytosol]
   MetaNetX MNXR102625

34. Phosphate reversible transport via symport
   H+ [extracellular space] + Phosphate [extracellular space] → H+ [cytosol] + Phosphate [cytosol]
   Genes: k141_27_190
   Rhea 29939, 29940; MetaNetX MNXR102872

35. L proline reversible transport via proton symport
   H+ [extracellular space] + L-Proline [extracellular space] → H+ [cytosol] + L-Proline [cytosol]
   Genes: k141_19_61 or k141_24_32 or k141_42_2
   Rhea 28963, 28964; MetaNetX MNXR103211

36. Na+/Proline-L symporter
   Sodium [extracellular space] + L-Proline [extracellular space] → Sodium [cytosol] + L-Proline [cytosol]
   Genes: k141_24_32
   Rhea 28967, 28968; MetaNetX MNXR103197

37. Spermidine transport in via proton antiport
   H+ [extracellular space] + Spermidine [cytosol] → H+ [cytosol] + Spermidine [extracellular space]
   Rhea 28735, 28736; MetaNetX MNXR104497

38. Sucrose transport in via proton symport
   H+ [extracellular space] + Sucrose [extracellular space] → H+ [cytosol] + Sucrose [cytosol]
   Genes: k141_44_6
   MetaNetX MNXR104640

39. Uracil transport via facilated diffusion
   Uracil [extracellular space] ⇌ Uracil [cytosol]
   Genes: k141_27_184
   Rhea 27318, 27319; MetaNetX MNXR105147

40. Urea transport via facilitate diffusion
   Urea [extracellular space] ⇌ Urea [cytosol]
   Genes: k141_32_115
   Rhea 32799, 32800; MetaNetX MNXR105156

41. Ornithine transport via diffusion
   Ornithine [extracellular space] ⇌ Ornithine [cytosol]
   Genes: k141_0_66 or k141_33_166
   MetaNetX MNXR102223

42. Putrescine/ornithine antiporter
   Ornithine [cytosol] + Putrescine [extracellular space] ⇌ Ornithine [extracellular space] + Putrescine [cytosol]
   Genes: k141_33_166
   Rhea 28827, 28828; MetaNetX MNXR103336

43. Orntithine reversible transport in via proton symport
   H+ [extracellular space] + Ornithine [extracellular space] → H+ [cytosol] + Ornithine [cytosol]
   Genes: k141_40_150
   MetaNetX MNXR102224

Subsystem: Transport, extracellular